One subsystem of 1155766.14 (emmamglass/PATHGENN), a genome-scale metabolic model of Enterococcus faecium Aus0004: 4 reactions and 5 genes.
The model file names no subsystems; reactions are grouped by the subsystem or pathway that their identifiers have in BiGG, VMH, KEGG or MetaCyc, so a group may be only a fragment of its pathway.
The model names genes by KEGG entries, such as now:GBF35_11770. These are probably homologs, not this organism's own genes.

reaction | equation | compartment | EC | gene rule | PMID
Beta-D-Glucosyl-2-Coumarinate Glucohydrolase | beta-D-Glucosyl-2-coumarinate + H2O ⇌ 2-Coumarinate + beta-D-Glucose | cytosol | 3.2.1.21 | now:GBF35_11770 or noa:BKM31_32915 or eft:M395_03035 | -
S-Adenosyl-L-Methionine:Caffeoyl-Coa 3-O-Methyltransferase | 5-Hydroxyferuloyl-CoA + S-Adenosyl-L-methionine ⇌ Sinapoyl-CoA + S-Adenosyl-homocysteine + H+ | cytosol | 2.1.1.104 | bce:BC4378 | -
phenylacrylic acid decarboxylase | 4-Coumarate + H+ → 4-Vinylphenol + CO2 | cytosol | 4.1.1.- | tfr:BR63_07750 | -
rxn02415 | Caffeate + H+ → 3,4-Dihydroxystyrene + CO2 | cytosol | 4.1.1.- | tfr:BR63_07750 | -

Genes: now:GBF35_11770, noa:BKM31_32915, eft:M395_03035, bce:BC4378, tfr:BR63_07750

Subsystem: Phenylpropanoid biosynthesis